Cholesterol metabolism in Salmonella enterica subsp enterica serovar Enteritidis str PT23
Subsystem of AGORA2 Salmonella enterica subsp enterica serovar Enteritidis str PT23, a genome-scale metabolic model of Salmonella enterica subsp enterica serovar Enteritidis str PT23, version 2.01. It holds 5 reactions and 7 genes.

1. Dimethylallyltranstransferase (DMATT), EC 2.5.1.1
   Dimethylallyl diphosphate + Isopentenyl diphosphate -> Geranyl diphosphate + Diphosphate  (cytosol)
   Genes: (WP_001047354.1 or SEE23_RS27830) and unknown genes and (WP_000348077.1 or SEE23_RS39450)
   Rhea 22411; KEGG R01658; MetaNetX MNXR97512

2. Geranyltranstransferase (GRTT), EC 2.5.1.10
   Geranyl diphosphate + Isopentenyl diphosphate -> Farnesyl diphosphate + Diphosphate  (cytosol)
   Genes: ((WP_001047354.1 or SEE23_RS27830) and unknown genes and (SEE23_RS39450 or WP_000348077.1)) or (WP_000348077.1 or SEE23_RS39450)
   Rhea 19364; KEGG R02003; MetaNetX MNXR99634

3. Farnesyltranstransferase (FRTT), EC 2.5.1.29
   Farnesyl diphosphate + Isopentenyl diphosphate -> 2-trans,6-trans,10-trans-geranylgeranyl diphosphate(3-) + Diphosphate  (cytosol)
   Genes: SEE23_RS27830 or WP_001047354.1
   MetaNetX MNXR55435

4. Farnesyltranstransferase (Trans, Trans, Cis-Geranylgeranyl Diphosphate-Generating) (FT), EC 2.5.1.-
   Farnesyl diphosphate + Isopentenyl diphosphate -> Diphosphate + trans,trans,cis-Geranylgeranyl diphosphate  (cytosol)
   Genes: SEE23_RS37025
   MetaNetX MNXR99666

5. Squalene epoxidase (nad[c]) (SQLE)
   proton + Nicotinamide adenine dinucleotide - reduced + O2 + squalene -> (S)-2,3-epoxysqualene + Water + Nicotinamide adenine dinucleotide  (cytosol)
   Genes: WP_000122629.1 or WP_000826825.1
   MetaNetX MNXR4898

Genes: WP_001047354.1, SEE23_RS27830, WP_000348077.1, SEE23_RS39450, SEE23_RS37025, WP_000122629.1, WP_000826825.1